1710.44 (emmamglass/ProbioticsAndWomensHealth): Nicotinate and nicotinamide metabolism
Organism: Cellulosimicrobium cellulans
21 reactions and 30 genes.
The model file names no subsystems; reactions are grouped by the subsystem or pathway that their identifiers have in BiGG, VMH, KEGG or MetaCyc, so a group may be only a fragment of its pathway.
Identifiers like cet:B8281_02340 are KEGG genes, often of other species, which seem to stand in for this genome's matching genes.

- NAD + NADPH ⇌ NADH + NADP in the cytosol. Nad(P)(+) Transhydrogenase (B-Specific) (EC 1.6.1.1, 1.6.1.2, 1.6.1.3), encoded by cet:B8281_02340 or cet:B8281_02345.
- O2 + L-Aspartate → H2O2 + Iminoaspartate in the cytosol. L-Aspartate Oxidase (EC 1.4.3.16), encoded by cet:B8281_07285.
- Iminoaspartate + Glycerone-phosphate → Quinolinate + 2 H2O + Phosphate + H+ in the cytosol. Quinolinate Synthase (EC 2.5.1.72), encoded by cet:B8281_11315.
- H+ + PRPP + Quinolinate → CO2 + PPi + Nicotinate ribonucleotide in the cytosol. Nicotinate Mononucleotide Pyrophosphorylase (Carboxylating) (EC 2.4.2.19), no gene assigned.
- Nicotinate ribonucleotide + ATP → Deamido-NAD + PPi in the cytosol. Atp:Nicotinamide-Nucleotide Adenylyltransferase, Nucleus (EC 2.7.7.1, 2.7.7.18), encoded by cet:B8281_10415 or mul:MUL_3692 or vap:Vapar_6285 or cari:FNU76_03130.
- H2O + ATP + L-Glutamine + Deamido-NAD → NAD + PPi + AMP + L-Glutamate + 2 H+ in the cytosol. Nad(+) Synthase (Glutamine-Hydrolysing) (EC 6.3.5.1), encoded by cet:B8281_11140.
- H2O + Deamido-NAD ⇌ AMP + 2 H+ + Nicotinate ribonucleotide in the cytosol. Deamino-NAD+ nucleotidohydrolase (EC 3.6.1.22, 3.6.1.9), encoded by cet:B8281_16925.
- H2O + Nicotinamide ribonucleotide ⇌ NH3 + Nicotinate ribonucleotide in the cytosol. Nicotinamide-D-ribonucleotide amidohydrolase (EC 3.5.1.42), encoded by cet:B8281_14760.
- H2O + Nicotinate ribonucleotide → Nicotinate D-ribonucleoside + Phosphate in the cytosol. Nicotinate D-ribonucleotide phosphohydrolase (EC 3.1.3.5), encoded by fsl:EJO69_06995 or ido:I598_2022 or noo:FE634_19860 or bana:BARAN1_0251 or cet:B8281_10370 or cet:B8281_00680 or hnv:DDQ68_04195 or cet:B8281_00535 or ske:Sked_33530.
- Nicotinate D-ribonucleoside + Phosphate ⇌ H+ + Niacin + Ribose 1-phosphate in the cytosol. Nicotinate D-ribonucleoside:orthophosphate ribosyltransferase (EC 2.4.2.1), encoded by cet:B8281_16160.
- Nicotinamide + H2O ⇌ NH3 + Niacin in the cytosol. Nicotinamidase (EC 3.5.1.19, 3.5.1.4), encoded by cet:B8281_07940.
- PPi + Nicotinate ribonucleotide ⇌ PRPP + Niacin in the cytosol. Nicotinate Phosphoribosyltransferase (EC 2.4.2.11), encoded by cet:B8281_15745 or aaxa:NCTC10138_01451.
- Phosphate + N-Ribosylnicotinamide ⇌ H+ + Nicotinamide + Ribose 1-phosphate in the cytosol. N-Ribosylnicotinamide:orthophosphate ribosyltransferase (EC 2.4.2.1), encoded by cet:B8281_16160.
- NADP + L-Aspartate ⇌ NADPH + H+ + Iminoaspartate in the cytosol. L-aspartate:NADP+ oxidoreductase (deaminating) (EC 1.4.1.21), encoded by ldn:H9L06_04415.
- NAD + L-Aspartate ⇌ NADH + H+ + Iminoaspartate in the cytosol. L-aspartate:NAD+ oxidoreductase (deaminating) (EC 1.4.1.21), encoded by ldn:H9L06_04415.
- H2O + NAD → AMP + 2 H+ + Nicotinamide ribonucleotide in the cytosol. NAD diphosphatase (EC 3.6.1.22, 3.6.1.9), encoded by cet:B8281_16925.
- Nicotinamide ribonucleotide + ATP ⇌ NAD + PPi in the cytosol. Atp:Nicotinamide-Nucleotide Adenylyltransferase, Nucleus (EC 2.7.7.1, 2.7.7.18), encoded by cet:B8281_10415 or mul:MUL_3692 or vap:Vapar_6285 or cari:FNU76_03130.
- H2O + Nicotinamide ribonucleotide ⇌ N-Ribosylnicotinamide + Phosphate in the cytosol. Nicotinamide ribonucleotide phosphohydrolase (EC 3.1.3.5), encoded by fsl:EJO69_06995 or ido:I598_2022 or noo:FE634_19860 or bana:BARAN1_0251 or cet:B8281_10370 or cet:B8281_00680 or hnv:DDQ68_04195 or cet:B8281_00535 or ske:Sked_33530.
- H2O + N-Ribosylnicotinamide → beta-D-Ribofuranose + H+ + Nicotinamide in the cytosol. N-ribosylnicotinamide ribohydrolase (EC 3.2.2.-, 3.2.2.1), encoded by cet:B8281_07820.
- ATP + NAD ⇌ NADP + ADP + H+ in the cytosol. Rxnbwi-19.X (EC 2.7.1.23), encoded by cet:B8281_14160 or nev:NTE_01921 or afs:AFR_33235.
- 4-(6-Hydroxypyridin-3-yl)-4-oxobutanoate + H2O ⇌ 2,5-Dihydroxypyridine + 4-Oxobutanoate in the cytosol. 6-hydroxy-3-succinoylpyridine hydrolase (EC 3.7.1.-), encoded by ppuh:B479_02405.